seed_model_SEED_model (FarukEfe/McMasterU-iGEM-2025-Modelling): One carbon pool by folate
Organism: an organism or community that the file does not name
14 reactions.
The model file names no subsystems; reactions are grouped by the subsystem or pathway that their identifiers have in BiGG, VMH, KEGG or MetaCyc, so a group may be only a fragment of its pathway.

- NADP + Tetrahydrofolate ⇌ NADPH + H+ + Dihydrofolate in the cytosol_0. 5,6,7,8-Tetrahydrofolate:NADP+ oxidoreductase (EC 1.5.1.3), encoded by unknown gene.
- NADP + Tetrahydrofolate ⇌ NADPH + H+ + Dihydrofolate in the mitochondria_0. 5,6,7,8-Tetrahydrofolate:NADP+ oxidoreductase (EC 1.5.1.3), encoded by unknown gene.
- ATP + Formate + Tetrahydrofolate ⇌ ADP + Phosphate + 10-Formyltetrahydrofolate in the cytosol_0. Formate:tetrahydrofolate ligase (ADP-forming) (EC 6.3.4.3), encoded by unknown gene.
- H2O + 5-10-Methenyltetrahydrofolate ⇌ H+ + 10-Formyltetrahydrofolate in the cytosol_0. 5,10-Methenyltetrahydrofolate 5-hydrolase(decyclizing) (EC 3.5.4.9), encoded by unknown gene.
- NADP + 5-10-Methylenetetrahydrofolate ⇌ NADPH + 5-10-Methenyltetrahydrofolate in the stroma_0. 5,10-methylenetetrahydrofolate:NADP+ oxidoreductase (EC 1.5.1.5), encoded by unknown gene.
- H2O + 5-10-Methenyltetrahydrofolate ⇌ H+ + 10-Formyltetrahydrofolate in the stroma_0. 5,10-Methenyltetrahydrofolate 5-hydrolase(decyclizing) (EC 3.5.4.9), encoded by unknown gene.
- H2O + 5-10-Methenyltetrahydrofolate ⇌ H+ + 5-Formyltetrahydrofolate in the stroma_0. S Aminomethyldihydrolipoylprotein 6S tetrahydrofolate aminomethyltransferase ammonia forming d0 (EC 2.1.2.10), encoded by unknown gene.
- NADP + 5-10-Methylenetetrahydrofolate ⇌ NADPH + 5-10-Methenyltetrahydrofolate in the mitochondria_0. 5,10-methylenetetrahydrofolate:NADP+ oxidoreductase (EC 1.5.1.5), encoded by unknown gene.
- H2O + 5-10-Methenyltetrahydrofolate ⇌ H+ + 10-Formyltetrahydrofolate in the mitochondria_0. 5,10-Methenyltetrahydrofolate 5-hydrolase(decyclizing) (EC 3.5.4.9), encoded by unknown gene.
- H2O + 5-10-Methenyltetrahydrofolate ⇌ H+ + 5-Formyltetrahydrofolate in the mitochondria_0. S Aminomethyldihydrolipoylprotein 6S tetrahydrofolate aminomethyltransferase ammonia forming m0 (EC 2.1.2.10), encoded by unknown gene.
- ATP + 5-Formyltetrahydrofolate → ADP + Phosphate + 5-10-Methenyltetrahydrofolate in the mitochondria_0. 5-Formyltetrahydrofolate cyclo-ligase (ADP-forming) (EC 6.3.3.2), encoded by unknown gene.
- NAD + 5-Methyltetrahydrofolate ⇌ NADH + H+ + 5-10-Methylenetetrahydrofolate in the cytosol_0. 5-methyltetrahydrofolate:NAD+ oxidoreductase (EC 1.5.1.20), encoded by unknown gene.
- NADP + 5-10-Methylenetetrahydrofolate ⇌ NADPH + 5-10-Methenyltetrahydrofolate in the cytosol_0. 5,10-methylenetetrahydrofolate:NADP+ oxidoreductase (EC 1.5.1.5), encoded by unknown gene.
- H2O + 5-10-Methenyltetrahydrofolate ⇌ H+ + 5-Formyltetrahydrofolate in the cytosol_0. S Aminomethyldihydrolipoylprotein 6S tetrahydrofolate aminomethyltransferase ammonia forming (EC 2.1.2.10), encoded by unknown gene.